Alanine, aspartate and glutamate metabolism in an organism or community that the file does not name
Subsystem of iCTB272 (ssbio/c_trachomatis), a genome-scale metabolic model of an organism or community that the file does not name. It holds 3 reactions and 3 genes.
The model file names no subsystems; reactions are grouped by the subsystem or pathway that their identifiers have in BiGG, VMH, KEGG or MetaCyc, so a group may be only a fragment of its pathway.

1. L-glutamine:D-fructose-6-phosphate isomerase (deaminating), EC 2.6.1.16
   L-Glutamine + D-fructose-6-phosphate <=> L-Glutamate + D-Glucosamine phosphate  (cytosol)
   Genes: CTL0189

2. L-Aspartate:2-oxoglutarate aminotransferase, EC 2.6.1.1
   2-Oxoglutarate + L-Aspartate <=> L-Glutamate + Oxaloacetate  (cytosol)
   Genes: CTL0005

3. Carbon-dioxide:ammonia ligase (ADP-forming,carbamate-phosphorylating), EC 6.3.4.16
   H2O + 2 ATP + CO2 + NH3 => 2 ADP + Phosphate + 3 H+ + Carbamoylphosphate  (cytosol)
   Genes: CTL0439

Genes: CTL0189, CTL0439, CTL0005